One subsystem of Putida_base (Unsaif/metabolic_modelling_advancements), a genome-scale metabolic model of an organism or community that the file does not name: 20 reactions and 19 genes.
The model file names no subsystems; reactions are grouped by the subsystem or pathway that their identifiers have in BiGG, VMH, KEGG or MetaCyc, so a group may be only a fragment of its pathway.

1. Homoserine O trans acetylase, EC 2.3.1.31
   Acetyl-CoA + L-Homoserine <=> CoA + O Acetyl L homoserine  (cytosol)
   Genes: NP_747198.1 and NP_747199.1

2. O acetylhomoserine  thiol  lyase, EC 2.5.1.49
   Hydrogen sulfide + O Acetyl L homoserine => Acetate + H+ + L-Homocysteine  (cytosol)
   Genes: NP_744673.1

3. Adenosylhomocysteinase, EC 3.3.1.1
   S-Adenosyl-L-homocysteine + H2O <=> Adenosine + L-Homocysteine  (cytosol)
   Genes: YP_009237194.1

4. Cystathionine beta synthase, EC 4.2.1.22
   L-Homocysteine + L-Serine => L-Cystathionine + H2O  (cytosol)
   Genes: NP_743274.1

5. Cystathionine g lyase, EC 4.4.1.1
   L-Cystathionine + H2O => 2-Oxobutanoate + L-Cysteine + Ammonium  (cytosol)
   Genes: NP_742820.1 or NP_746703.1

6. O-succinylhomoserine lyase (L-cysteine), EC 2.5.1.48
   L-Cysteine + O-Succinyl-L-homoserine => L-Cystathionine + H+ + Succinate  (cytosol)
   Genes: NP_742820.1 or NP_746463.1 or NP_746703.1

7. Homocysteine S-methyltransferase, EC 2.1.1.10
   S-Adenosyl-L-methionine + L-Homocysteine => S-Adenosyl-L-homocysteine + H+ + L-Methionine  (cytosol)
   Genes: NP_742819.1 or NP_744920.1

8. S-adenosylhomocysteine nucleosidase, EC 3.2.2.9
   S-Adenosyl-L-homocysteine + H2O => Adenine + S-Ribosyl-L-homocysteine  (cytosol)
   Genes: NP_745397.1

9. Methionine adenosyltransferase, EC 2.5.1.6
   ATP + H2O + L-Methionine => S-Adenosyl-L-methionine + Phosphate + Diphosphate  (cytosol)
   Genes: NP_747070.1

10. Methionine g lyase, EC 4.4.1.11
   H2O + L-Methionine => 2-Oxobutanoate + Ammonium + Methanethiol  (cytosol)
   Genes: NP_743468.1 or NP_746463.1

11. Methionine oxidation (spontaneous)
   Hydrogen peroxide + L-Methionine => H2O + L-Methionine Sulfoxide  (cytosol)
   Genes: none (spontaneous)

12. L-methionine-S-oxide reductase, EC 1.8.4.14
   L-Methionine Sulfoxide + Reduced thioredoxin => H2O + L-Methionine + Oxidized thioredoxin  (cytosol)
   Genes: (NP_742503.1 and NP_742674.1) or (NP_742503.1 and NP_747316.1)

13. Methionine oxidation 2 (spontaneous)
   Hydrogen peroxide + L-Methionine => H2O + L-methionine-R-sulfoxide  (cytosol)
   Genes: none (spontaneous)

14. L-methionine-R-sulfoxide reductase, EC 1.8.4.14
   L-methionine-R-sulfoxide + Reduced thioredoxin => H2O + L-Methionine + Oxidized thioredoxin  (cytosol)
   Genes: (NP_742674.1 and NP_744028.1) or (NP_744028.1 and NP_747316.1)

15. Homocysteine Methyltransferase, EC 2.1.1.10
   L-Homocysteine + S-Methyl-L-methionine => H+ + 2 L-Methionine  (cytosol)
   Genes: NP_744920.1

16. Methionine synthase, EC 2.1.1.13
   5-Methyltetrahydrofolate + L-Homocysteine => H+ + L-Methionine + 5,6,7,8-Tetrahydrofolate  (cytosol)
   Genes: NP_744524.1 or NP_746746.1

17. METS, EC 2.1.1.13
   5-Methyltetrahydrofolate + L-Homocysteine => L-Methionine + 5,6,7,8-Tetrahydrofolate  (cytosol)
   Genes: NP_746746.1

18. Homoserine O-succinyltransferase, EC 2.3.1.46
   L-Homoserine + Succinyl-CoA => CoA + O-Succinyl-L-homoserine  (cytosol)

19. O-succinylhomoserine lyase (H2S), EC 2.5.1.48
   Hydrogen sulfide + O-Succinyl-L-homoserine => H+ + L-Homocysteine + Succinate  (cytosol)
   Genes: NP_742820.1 or NP_746703.1

20. O succinylhomoserine lyase  elimination   reversible, EC 4.2.99.9
   H2O + O-Succinyl-L-homoserine => 2-Oxobutanoate + H+ + Ammonium + Succinate  (cytosol)
   Genes: NP_742820.1 or NP_746703.1

Subsystem: Methionine Metabolism